Cofactor and Prosthetic Group Biosynthesis in an organism or community that the file does not name
Subsystem of bin_45 (msysbio/microbetag), a genome-scale metabolic model of an organism or community that the file does not name. It holds 28 reactions and 11 genes.
The model file names no subsystems; reactions are grouped by the subsystem or pathway that their identifiers have in BiGG, VMH, KEGG or MetaCyc, so a group may be only a fragment of its pathway.

1. 4-aminobenzoate synthase, EC 4.1.3.38
   4-amino-4-deoxychorismate -> 4-Aminobenzoate + H+ + Pyruvate  (cytosol)
   Genes: SCN18_26_2_15_R3_B_scaffold_6_189674_190918__

2. 1-deoxy-D-xylulose 5-phosphate synthase, EC 2.2.1.7
   Glyceraldehyde 3-phosphate + H+ + Pyruvate -> CO2 + 1-deoxy-D-xylulose 5-phosphate  (cytosol)

3. 1-deoxy-D-xylulose reductoisomerase, EC 1.1.1.267
   1-deoxy-D-xylulose 5-phosphate + H+ + NADPH -> 2-C-methyl-D-erythritol 4-phosphate + NADP+  (cytosol)

4. S-adenosylmethione:2-demethylmenaquinone methyltransferase
   2-Demethylmenaquinone 8 + S-Adenosyl-L-methionine -> S-Adenosyl-L-homocysteine + H+ + Menaquinone 8  (cytosol)

5. Dihydrofolate reductase, EC 1.5.1.3
   7,8-Dihydrofolate + H+ + NADPH <-> NADP+ + 5,6,7,8-Tetrahydrofolate  (cytosol)
   Genes: SCN18_26_2_15_R3_B_scaffold_6_460027_460518__

6. 1-hydroxy-2-methyl-2-(E)-butenyl 4-diphosphate reductase (dmpp), EC 1.17.1.2
   1-hydroxy-2-methyl-2-(E)-butenyl 4-diphosphate + H+ + NADH -> Dimethylallyl diphosphate + H2O + NAD+  (cytosol)
   Genes: SCN18_26_2_15_R3_B_scaffold_6_696887_697966__

7. Dimethylallyltranstransferase, EC 2.5.1.1
   Dimethylallyl diphosphate + Isopentenyl diphosphate -> Geranyl diphosphate + Diphosphate  (cytosol)
   Genes: SCN18_26_2_15_R3_B_scaffold_6_50314_51393__

8. Geranyltranstransferase, EC 2.5.1.10
   Geranyl diphosphate + Isopentenyl diphosphate -> Farnesyl diphosphate + Diphosphate  (cytosol)

9. Heme O synthase, EC 2.5.1.-
   Farnesyl diphosphate + H2O + Protoheme -> Heme O C49H56FeN4O5 + Diphosphate  (cytosol)
   Genes: SCN18_26_2_15_R3_B_scaffold_6_496686_497552__

10. Undecaprenyl diphosphate synthase, EC 2.5.1.31
   Farnesyl diphosphate + 8 Isopentenyl diphosphate + H+ -> 8 Diphosphate + Undecaprenyl diphosphate  (cytosol)
   Genes: SCN18_26_2_15_R3_B_scaffold_6_650613_651314__

11. Isopentenyl-diphosphate D-isomerase, EC 5.3.3.2
   Isopentenyl diphosphate <-> Dimethylallyl diphosphate  (cytosol)

12. Erythrose 4-phosphate dehydrogenase, EC 1.2.1.72
   D-Erythrose 4-phosphate + H2O + NAD+ <-> 4-Phospho-D-erythronate + 2 H+ + NADH  (cytosol)
   Genes: SCN18_26_2_15_R3_B_scaffold_6_277615_278637__

13. GDP diphosphokinase, EC 2.7.6.5
   ATP + GDP -> AMP + H+ + Guanosine 3',5'-bis(diphosphate)  (cytosol)
   Genes: SCN18_26_2_15_R3_B_scaffold_6_275565_277124__

14. Guanosine-3',5'-bis(diphosphate) 3'-diphosphatase, EC 3.1.7.2
   H2O + Guanosine 3',5'-bis(diphosphate) -> GDP + Diphosphate  (cytosol)
   Genes: SCN18_26_2_15_R3_B_scaffold_6_275565_277124__

15. GTP diphosphokinase, EC 2.7.6.5
   ATP + GTP -> AMP + Guanosine 3'-diphosphate 5'-triphosphate + H+  (cytosol)
   Genes: SCN18_26_2_15_R3_B_scaffold_6_275565_277124__

16. Guanosine 3'-diphosphate 5'-triphosphate 3'-diphosphatase, EC 3.1.7.2
   Guanosine 3'-diphosphate 5'-triphosphate + H2O -> GTP + Diphosphate  (cytosol)

17. 1-hydroxy-2-methyl-2-(E)-butenyl 4-diphosphate reductase (ipdp), EC 1.17.1.2
   1-hydroxy-2-methyl-2-(E)-butenyl 4-diphosphate + H+ + NADH -> H2O + Isopentenyl diphosphate + NAD+  (cytosol)
   Genes: SCN18_26_2_15_R3_B_scaffold_6_696887_697966__

18. 2-C-methyl-D-erythritol 2,4-cyclodiphosphate synthase, EC 4.6.1.12
   2-phospho-4-(cytidine 5'-diphospho)-2-C-methyl-D-erythritol -> 2-C-methyl-D-erythritol 2,4-cyclodiphosphate + CMP  (cytosol)

19. NAD diphosphatase, EC 3.6.1.22, 3.6.1.9
   H2O + NAD+ -> AMP + 2 H+ + NMN  (cytosol)
   Genes: SCN18_26_2_15_R3_B_scaffold_6_245564_247579__

20. Naphthoate synthase, EC 4.1.3.36
   O-Succinylbenzoyl-CoA -> CoA + 1,4-Dihydroxy-2-naphthoate  (cytosol)

21. PDBL_4
   Dihydroxyacetone phosphate + L-Glutamine + Alpha-D-Ribose 5-phosphate -> L-Glutamate + 3 H2O + H+ + Phosphate + Pyridoxal 5'-phosphate  (cytosol)

22. Glutamyl-tRNA synthetase, EC 6.1.1.17, 6.1.1.24
   ATP + L-Glutamate + TRNA (Glu) -> AMP + L-Glutamyl-tRNA(Glu) + Diphosphate  (cytosol)
   Genes: SCN18_26_2_15_R3_B_scaffold_6_562071_563498__

23. Glutamyl-tRNA reductase, EC 1.2.1.70
   L-Glutamyl-tRNA(Glu) + H+ + NADPH -> L-Glutamate 1-semialdehyde + NADP+ + TRNA (Glu)  (cytosol)

24. GSEALD
   L-Glutamate 1-semialdehyde + H2O + NADP+ -> L-Glutamate + 2 H+ + NADPH  (cytosol)

25. D-alanine transaminase
   D-Alanine + Pyridoxal 5'-phosphate -> Pyridoxamine 5'-phosphate + Pyruvate  (cytosol)
   Genes: SCN18_26_2_15_R3_B_scaffold_6_147342_148598__

26. Alanine transaminase
   L-Alanine + Pyridoxal 5'-phosphate -> Pyridoxamine 5'-phosphate + Pyruvate  (cytosol)
   Genes: SCN18_26_2_15_R3_B_scaffold_6_147342_148598__

27. Riboflavin kinase, EC 2.7.1.26
   ATP + Riboflavin C17H20N4O6 -> ADP + FMN C17H19N4O9P + H+  (cytosol)

28. FMN adenylyltransferase, EC 2.7.7.2
   ATP + FMN C17H19N4O9P + H+ -> FAD + Diphosphate  (cytosol)

Genes: SCN18_26_2_15_R3_B_scaffold_6_189674_190918__, SCN18_26_2_15_R3_B_scaffold_6_147342_148598__, SCN18_26_2_15_R3_B_scaffold_6_460027_460518__, SCN18_26_2_15_R3_B_scaffold_6_50314_51393__, SCN18_26_2_15_R3_B_scaffold_6_696887_697966__, SCN18_26_2_15_R3_B_scaffold_6_277615_278637__, SCN18_26_2_15_R3_B_scaffold_6_275565_277124__, SCN18_26_2_15_R3_B_scaffold_6_562071_563498__, SCN18_26_2_15_R3_B_scaffold_6_496686_497552__, SCN18_26_2_15_R3_B_scaffold_6_245564_247579__, SCN18_26_2_15_R3_B_scaffold_6_650613_651314__